One subsystem of Path2Models BMID000000142758, a genome-scale metabolic model of Streptococcus salivarius (strain 57.I): 5 reactions and 9 genes.
The model assigns no subsystems; reactions are grouped by the KEGG pathway of their KEGG reaction, so a group may be only a fragment of its pathway. Arrows are two-way because the pipeline did not curate directions.

1. Acetyl-CoA:carbon-dioxide ligase (ADP-forming), EC 6.4.1.2
   H(+) + malonyl-CoA(5-) + ADP + phosphate <=> acetyl-CoA(4-) + ATP + bicarbonate  (intracellular)
   Genes: Ssal_01796 or Ssal_01797 or Ssal_01798 or Ssal_01801

2. ATP:propanoate phosphotransferase, EC 2.7.2.1, 2.7.2.15
   ATP + propionate <=> propanoyl phosphate + ADP  (intracellular)
   Genes: Ssal_00150

3. propanoyl-CoA:phosphate propanoyltransferase, EC 2.3.1.8, 2.3.1.n10
   CoA + propanoyl phosphate <=> propionyl-CoA(4-) + phosphate  (intracellular)
   Genes: Ssal_00621

4. propanoyl-CoA:formate C-propanoyltransferase, EC 2.3.1.54
   formate + propionyl-CoA(4-) <=> CoA + 2-oxobutanoate  (intracellular)
   Genes: Ssal_00375

5. 2-Hydroxybutyrate:NAD+ oxidoreductase, EC 1.1.1.27
   H(+) + NADH(2-) + 2-oxobutanoate <=> 2-hydroxybutyrate + NAD(+)  (intracellular)
   Genes: Ssal_00903 or Ssal_01511

Genes: Ssal_01796, Ssal_01797, Ssal_01798, Ssal_01801, Ssal_00621, Ssal_00375, Ssal_00150, Ssal_00903, Ssal_01511

Subsystem: Propanoate metabolism